One subsystem of iECP_1309 (pascalaldo/bigg_models_data), a genome-scale metabolic model of an organism or community that the file does not name: 46 reactions and 24 genes.

- 1,4-alpha-D-glucan [extracellular space] → 1,4-alpha-D-glucan [periplasm]. 1,4-alpha-D-glucan transport via diffusion (extracellular to periplasm) irreversible (EC 2.4.1.161), encoded by ECP_4254.
- N-Acetylneuraminate [extracellular space] ⇌ N-Acetylneuraminate [periplasm]. N-acetylneuraminate transport via diffusion (extracellular to periplasm), encoded by ECP_4644 or ECP_0940 or ECP_2258.
- Adenosine [extracellular space] ⇌ Adenosine [periplasm]. adenosine transport via diffusion (extracellular to periplasm), encoded by ECP_0470.
- Adenosylcobalamin [extracellular space] + H+ [periplasm] → H+ [cytosol] + Adenosylcobalamin [periplasm]. Adenosylcobalimin transport via ton system (extermal), encoded by ECP_4183 and (ECP_1300 and ECP_3089 and ECP_3090).
- aerobactin minus Fe3 [periplasm] + H+ [periplasm] → H+ [cytosol] + aerobactin minus Fe3 [extracellular space]. aerobactin secretion (to extracellular), no gene assigned.
- Aerobactin [extracellular space] + H+ [periplasm] → H+ [cytosol] + Aerobactin [periplasm]. aerobactin transport via ton system (extracellular), no gene assigned.
- Cobinamide [extracellular space] + H+ [periplasm] → H+ [cytosol] + Cobinamide [periplasm]. Cobinamide transport via ton system (extermal), encoded by ECP_4183 and (ECP_1300 and ECP_3089 and ECP_3090).
- Cob(I)alamin [extracellular space] + H+ [periplasm] → H+ [cytosol] + Cob(I)alamin [periplasm]. Cob(1)alamin transport via ton system (extermal), encoded by ECP_4183 and (ECP_1300 and ECP_3089 and ECP_3090).
- Chloramphenicol [periplasm] + H+ [periplasm] → Chloramphenicol [extracellular space] + H+ [cytosol]. Chloramphenicol transport via TolC system, encoded by ECP_0524 and ECP_2482 and ECP_3127.
- H+ [periplasm] + coprogen [extracellular space] → coprogen [periplasm] + H+ [cytosol]. Coprogen transport via ton system (extracellular), encoded by ECP_1094 and (ECP_1300 and ECP_3089 and ECP_3090).
- H+ [extracellular space] + Cu+ [cytosol] → H+ [cytosol] + Cu+ [extracellular space]. copper transport out via proton antiport, encoded by ECP_0603 and ECP_0604 and ECP_0605 and ECP_0606.
- Deoxyadenosine [extracellular space] ⇌ Deoxyadenosine [periplasm]. deoxyadenosine transport via diffusion (extracellular to periplasm), encoded by ECP_0470.
- Deoxycytidine [extracellular space] ⇌ Deoxycytidine [periplasm]. deoxycytidine transport via diffusion (extracellular to periplasm), encoded by ECP_0470.
- Dodecanoate (n-C12:0) [extracellular space] → Dodecanoate (n-C12:0) [periplasm]. Fatty acid (dodecanoate) transport via facilitated irreversible diffusion (extracellular to periplasm), encoded by ECP_2382.
- doxorubicin [periplasm] + H+ [periplasm] → doxorubicin [extracellular space] + H+ [cytosol]. Doxorubicin transport via TolC system, encoded by ECP_0524 and ECP_2482 and ECP_3127.
- Deoxyuridine [extracellular space] ⇌ Deoxyuridine [periplasm]. deoxyuridine transport via diffusion (extracellular to periplasm), encoded by ECP_0470.
- H+ [periplasm] + ferric 2,3-dihydroxybenzoylserine [extracellular space] → H+ [cytosol] + ferric 2,3-dihydroxybenzoylserine [periplasm]. ferric 2,3-dihydroxybenzoylserine transport via ton system (extracellular), encoded by (ECP_0819 and (ECP_1300 and ECP_3089 and ECP_3090)) or (ECP_2195 and (ECP_1300 and ECP_3089 and ECP_3090)).
- Fe(III)hydroxamate [extracellular space] + H+ [periplasm] → H+ [cytosol] + Fe(III)hydroxamate [periplasm]. Fe(III)hydroxamine transport via ton system (extracellular), encoded by ECP_0160 and (ECP_1300 and ECP_3089 and ECP_3090).
- H+ [periplasm] + Ferrichrome [extracellular space] → H+ [cytosol] + Ferrichrome [periplasm]. ferrichrome transport via ton system (extracellular), encoded by ECP_0160 and (ECP_1300 and ECP_3089 and ECP_3090).
- Fe-enterobactin [extracellular space] + H+ [periplasm] → Fe-enterobactin [periplasm] + H+ [cytosol]. Fe-enterobactin transport via ton system (extracellular), encoded by ECP_0615 and (ECP_1300 and ECP_3089 and ECP_3090).
- ferroxamine [extracellular space] + H+ [periplasm] → ferroxamine [periplasm] + H+ [cytosol]. ferroxamine transport via ton system (extracellular), encoded by ECP_0160 and (ECP_1300 and ECP_3089 and ECP_3090).
- fusidic acid [periplasm] + H+ [periplasm] → fusidic acid [extracellular space] + H+ [cytosol]. Fusidic acid transport via TolC system, encoded by ECP_0524 and ECP_2482 and ECP_3127.
- D-Glucose [extracellular space] → D-Glucose [periplasm]. D-glucose transport via diffusion (extracellular to periplasm) irreversible, encoded by ECP_4254.
- Guanine [extracellular space] ⇌ Guanine [periplasm]. Guanine transport via diffusion (extracellular to periplasm), encoded by ECP_0470.
- Hexadecanoate (n-C16:0) [extracellular space] → Hexadecanoate (n-C16:0) [periplasm]. Hexadecanoate transport via facilitated irreversible diffusion (extracellular to periplasm), encoded by ECP_2382.
- Hexadecenoate (n-C16:1) [extracellular space] → Hexadecenoate (n-C16:1) [periplasm]. Hexadecenoate transport via facilitated irreversible diffusion (extracellular to periplasm), encoded by ECP_2382.
- Inosine [extracellular space] ⇌ Inosine [periplasm]. inosine transport via diffusion (extracellular to periplasm), encoded by ECP_0470.
- Maltohexaose [extracellular space] → Maltohexaose [periplasm]. maltohexaose transport via diffusion (extracellular to periplasm) irreversible, encoded by ECP_4254.
- Maltopentaose [extracellular space] → Maltopentaose [periplasm]. maltopentaoseMaltotriose transport via diffusion (extracellular to periplasm) irreversible, encoded by ECP_4254.
- Maltotriose [extracellular space] → Maltotriose [periplasm]. Maltotriose transport via diffusion (extracellular to periplasm) irreversible, encoded by ECP_4254.
- Maltotetraose [extracellular space] → Maltotetraose [periplasm]. maltotetraoseMaltotriose transport via diffusion (extracellular to periplasm) irreversible, encoded by ECP_4254.
- Maltose [extracellular space] → Maltose [periplasm]. maltoseMaltotriose transport via diffusion (extracellular to periplasm) irreversible, encoded by ECP_4254.
- H+ [periplasm] + minocycline [periplasm] → minocycline [extracellular space] + H+ [cytosol]. Minocycline transport via TolC system, encoded by ECP_0524 and ECP_2482 and ECP_3127.
- myo-Inositol hexakisphosphate [extracellular space] → myo-Inositol hexakisphosphate [periplasm]. myo-inositol phosphate transport via diffusion (extracellular to periplasm), no gene assigned.
- octadecanoate (n-C18:0) [extracellular space] → octadecanoate (n-C18:0) [periplasm]. Octadecanoate transport via facilitated irreversible diffusion (extracellular to periplasm), encoded by ECP_2382.
- octadecenoate (n-C18:1) [extracellular space] → octadecenoate (n-C18:1) [periplasm]. Octadecenoate (n-C18:1) transport via facilitated irreversible diffusion (extracellular to periplasm), encoded by ECP_2382.
- Protoheme [periplasm] → Protoheme [extracellular space]. protoheme transport irreversible out via diffusion (periplasm to extracellular), no gene assigned.
- tetradecanoate (n-C14:0) [extracellular space] → tetradecanoate (n-C14:0) [periplasm]. Tetradecanoate transport via facilitated irreversible diffusion (extracellular to periplasm), encoded by ECP_2382.
- tetradecenoate (n-C14:1) [extracellular space] → tetradecenoate (n-C14:1) [periplasm]. Tetradecenoate transport via facilitated irreversible diffusion (extracellular to periplasm), encoded by ECP_2382.
- H+ [periplasm] + tetracycline [periplasm] → tetracycline [extracellular space] + H+ [cytosol]. Tetracycline transport via TolC system, encoded by ECP_0524 and ECP_2482 and ECP_3127.
- Uridine [extracellular space] ⇌ Uridine [periplasm]. uridine transport via diffusion (extracellular to periplasm), encoded by ECP_0470.
- 4-Hydroxyphenylacetate [extracellular space] ⇌ 4-Hydroxyphenylacetate [periplasm]. 4-hydroxyphenylacetate transport via diffusion (extracellular to periplasm), encoded by ECP_0270 or ECP_0940 or ECP_1402 or ECP_2258.
- novobiocin [extracellular space] ⇌ novobiocin [periplasm]. Novobiocin transport via diffusion (extracellular to periplasm), spontaneous (no gene).
- novobiocin [periplasm] + H+ [periplasm] → H+ [cytosol] + novobiocin [extracellular space]. Novobiocin transport via TolC system, encoded by ECP_0524 and ECP_2482 and ECP_3127.
- rifampin [extracellular space] ⇌ rifampin [periplasm]. Rifampin transport via diffusion (extracellular to periplasm), spontaneous (no gene).
- H+ [periplasm] + rifampin [periplasm] → H+ [cytosol] + rifampin [extracellular space]. Rifampin transport via TolC system, encoded by ECP_0524 and ECP_2482 and ECP_3127.

Subsystem: Transport, Outer Membrane